Gut microbiome atlas model msp_0478: Phosphonate and phosphinate metabolism
Organism: [Clostridium] phoceensis (metagenomic species pangenome msp_0478)
3 reactions.
The model file names no subsystems; reactions are grouped by the subsystem or pathway that their identifiers have in BiGG, VMH, KEGG or MetaCyc, so a group may be only a fragment of its pathway.

reaction | equation | compartment | EC | gene rule | PMID
rxn02900: (2-Aminoethyl)phosphonate:pyruvate aminotransferase | Pyruvate + Ciliatine ⇌ L-Alanine + Phosphonoacetaldehyde | cytosol | 2.6.1.37 | - | -
rxn00537: 2-Phosphonoacetaldehyde phosphonohydrolase | H2O + Phosphonoacetaldehyde → Phosphate + Acetaldehyde | cytosol | 3.11.1.1 | - | -
rxn14043: acetyl-CoA:demethylphosphinothricin N-acetyltransferase | Acetyl-CoA + Demethylphosphinothricin ⇌ CoA + N-Adpt | cytosol | 2.3.1.-, 2.3.1.183 | - | -